A KEGG organism pathway
Organism: Candidatus Kaistella beijingensis (Prokaryotes > Bacteria > Bacteroidota > Kaistella)
Genes are placed on KEGG's reference pathway by orthology. The organism may not use every step.

[Reaction sequence 1]
1) UMP <=> UDP. ATP + UMP <=> ADP + UDP (R00158, EC 2.7.4.22). Catalysed by uridylate kinase: J4771_01905.
2) UDP <=> UTP. ATP + UDP <=> ADP + UTP (R00156, EC 2.7.4.6). Catalysed by nucleoside-diphosphate kinase: J4771_02490.
3) UTP => CTP. ATP + UTP + Ammonia <=> ADP + Orthophosphate + CTP (R00571, EC 6.3.4.2). Catalysed by CTP synthase: J4771_10905. Alternatively: ATP + UTP + L-Glutamine + H2O <=> ADP + Orthophosphate + CTP + L-Glutamate (R00573, EC 6.3.4.2). Catalysed by CTP synthase: J4771_10905.
4) CTP <=> CDP. ATP + CDP <=> ADP + CTP (R00570, EC 2.7.4.6). Catalysed by nucleoside-diphosphate kinase: J4771_02490.

[Reaction sequence 2]
1) L-Aspartate => Iminoaspartate. L-Aspartate + Oxygen <=> Iminoaspartate + Hydrogen peroxide (R00481, EC 1.4.3.16). Catalysed by L-aspartate oxidase: nadB (J4771_07945).
2) Iminoaspartate => Quinolinate. Quinolinate + 2 H2O + Orthophosphate <=> Iminoaspartate + Glycerone phosphate (R04292, EC 2.5.1.72). Catalysed by quinolinate synthase: nadA (J4771_06650).
3) Quinolinate => Nicotinate D-ribonucleotide. Nicotinate D-ribonucleotide + Diphosphate + CO2 <=> Quinolinate + 5-Phospho-alpha-D-ribose 1-diphosphate (R03348, EC 2.4.2.19). Catalysed by nicotinate-nucleotide pyrophosphorylase (carboxylating): nadC (J4771_07955).
4) Nicotinate D-ribonucleotide => Deamino-NAD+. ATP + Nicotinate D-ribonucleotide <=> Diphosphate + Deamino-NAD+ (R03005, EC 2.7.7.18). Catalysed by nicotinate-nucleotide adenylyltransferase: J4771_10540.
5) Deamino-NAD+ => NAD+. ATP + Deamino-NAD+ + Ammonia <=> AMP + Diphosphate + NAD+ (R00189, EC 6.3.1.5). Catalysed by NAD+ synthase: nadE (J4771_12175).

[Reaction sequence 3]
1) Pantothenate => D-4'-Phosphopantothenate. ATP + Pantothenate <=> ADP + D-4'-Phosphopantothenate (R03018, EC 2.7.1.33). Catalysed by type III pantothenate kinase: J4771_09235.
2) D-4'-Phosphopantothenate => (R)-4'-Phosphopantothenoyl-L-cysteine. CTP + D-4'-Phosphopantothenate + L-Cysteine <=> CMP + Diphosphate + (R)-4'-Phosphopantothenoyl-L-cysteine (R04231, EC 6.3.2.5). Catalysed by phosphopantothenoylcysteine decarboxylase / phosphopantothenate---cysteine ligase: coaBC (J4771_08600).
3) (R)-4'-Phosphopantothenoyl-L-cysteine => Pantetheine 4'-phosphate. (R)-4'-Phosphopantothenoyl-L-cysteine <=> Pantetheine 4'-phosphate + CO2 (R03269, EC 4.1.1.36). Catalysed by phosphopantothenoylcysteine decarboxylase / phosphopantothenate---cysteine ligase: coaBC.
4) Pantetheine 4'-phosphate => Dephospho-CoA. ATP + Pantetheine 4'-phosphate <=> Diphosphate + Dephospho-CoA (R03035, EC 2.7.7.3). Catalysed by pantetheine-phosphate adenylyltransferase: coaD (J4771_11440).
5) Dephospho-CoA => CoA. ATP + Dephospho-CoA <=> ADP + CoA (R00130, EC 2.7.1.24). Catalysed by dephospho-CoA kinase: J4771_11275.

[Reaction sequence 4]
1) IMP => N6-(1,2-Dicarboxyethyl)-AMP. GTP + IMP + L-Aspartate <=> GDP + Orthophosphate + N6-(1,2-Dicarboxyethyl)-AMP (R01135, EC 6.3.4.4). Catalysed by adenylosuccinate synthase: J4771_05235.
2) N6-(1,2-Dicarboxyethyl)-AMP => AMP. N6-(1,2-Dicarboxyethyl)-AMP <=> Fumarate + AMP (R01083, EC 4.3.2.2). Catalysed by adenylosuccinate lyase: J4771_03725.
3) AMP => ADP. ATP + AMP <=> 2 ADP (R00127, EC 2.7.4.3). Catalysed by adenylate kinase: J4771_05245.
4) ADP => ATP. ATP + NDP <=> ADP + Nucleoside triphosphate (R00331, EC 2.7.4.6). Catalysed by nucleoside-diphosphate kinase: J4771_02490.

[Reaction sequence 5]
1) Tetrahydrofolate => 5,10-Methylenetetrahydrofolate. 5,10-Methylenetetrahydrofolate + Glycine + H2O <=> Tetrahydrofolate + L-Serine (R00945, EC 2.1.2.1). Catalysed by glycine hydroxymethyltransferase: J4771_06590.
2) 5,10-Methylenetetrahydrofolate <=> 5,10-Methenyltetrahydrofolate. 5,10-Methylenetetrahydrofolate + NADP+ <=> 5,10-Methenyltetrahydrofolate + NADPH (R01220, EC 1.5.1.5). Catalysed by methylenetetrahydrofolate dehydrogenase (NADP+) / methenyltetrahydrofolate cyclohydrolase: J4771_08195.
3) 5,10-Methenyltetrahydrofolate <=> 10-Formyltetrahydrofolate. 5,10-Methenyltetrahydrofolate + H2O <=> 10-Formyltetrahydrofolate + H+ (R01655, EC 3.5.4.9). Catalysed by methylenetetrahydrofolate dehydrogenase (NADP+) / methenyltetrahydrofolate cyclohydrolase: J4771_08195.
4) 10-Formyltetrahydrofolate => Tetrahydrofolate. Tetrahydrofolate + Formate + ATP <=> ADP + Orthophosphate + 10-Formyltetrahydrofolate (R00943, EC 6.3.4.3). Catalysed by formate--tetrahydrofolate ligase: J4771_12385.

[Reaction sequence 6]
1) Octanoyl-[acp] => [Lipoyl-carrier protein E2]-N6-octanoyl-L-lysine. Octanoyl-[acp] + Lipoyl-carrier protein E2 <=> [Lipoyl-carrier protein E2]-N6-octanoyl-L-lysine + Acyl-carrier protein (R12427, EC 2.3.1.181). Catalysed by lipoyl(octanoyl) transferase: lipB (J4771_05305).
2) [Lipoyl-carrier protein E2]-N6-octanoyl-L-lysine => Enzyme N6-(dihydrolipoyl)lysine. [Lipoyl-carrier protein E2]-N6-octanoyl-L-lysine + [Fe-S] cluster scaffold protein carrying a [4Fe-4S]2+ cluster + 2 S-Adenosyl-L-methionine + 2 Reduced [2Fe-2S] ferredoxin + 8 H+ <=> Enzyme N6-(dihydrolipoyl)lysine + [Fe-S] cluster scaffold protein + 2 Hydrogen sulfide + 4 Fe2+ + 2 L-Methionine + 2 5'-Deoxyadenosine + 2 Oxidized [2Fe-2S] ferredoxin (R12423, EC 2.8.1.8). Catalysed by lipoyl synthase: lipA (J4771_11910).
3) From the substrate of step 1: Octanoyl-[acp] => [Glycine cleavage system H]-N6-octanoyl-L-lysine. Octanoyl-[acp] + Glycine cleavage system H <=> [Glycine cleavage system H]-N6-octanoyl-L-lysine + Acyl-carrier protein (R12428, EC 2.3.1.181). Catalysed by lipoyl(octanoyl) transferase: lipB.
4) [Glycine cleavage system H]-N6-octanoyl-L-lysine => Dihydrolipoylprotein. [Glycine cleavage system H]-N6-octanoyl-L-lysine + [Fe-S] cluster scaffold protein carrying a [4Fe-4S]2+ cluster + 2 S-Adenosyl-L-methionine + 2 Reduced [2Fe-2S] ferredoxin + 8 H+ <=> Dihydrolipoylprotein + [Fe-S] cluster scaffold protein + 2 Hydrogen sulfide + 4 Fe2+ + 2 L-Methionine + 2 5'-Deoxyadenosine + 2 Oxidized [2Fe-2S] ferredoxin (R12424, EC 2.8.1.8). Catalysed by lipoyl synthase: lipA.

[Reaction sequence 7]
1) L-Glutamate => L-Glutamyl-tRNA(Glu). tRNA(Glu) + L-Glutamate + ATP <=> L-Glutamyl-tRNA(Glu) + Diphosphate + AMP (R05578, EC 6.1.1.24). Catalysed by nondiscriminating glutamyl-tRNA synthetase: J4771_11665.
2) L-Glutamyl-tRNA(Glu) => (S)-4-Amino-5-oxopentanoate. L-Glutamyl-tRNA(Glu) + NADPH + H+ <=> (S)-4-Amino-5-oxopentanoate + tRNA(Glu) + NADP+ (R04109, EC 1.2.1.70). Catalysed by glutamyl-tRNA reductase: hemA (J4771_09285).
3) (S)-4-Amino-5-oxopentanoate => 5-Aminolevulinate. 5-Aminolevulinate <=> (S)-4-Amino-5-oxopentanoate (R02272, EC 5.4.3.8). Catalysed by glutamate-1-semialdehyde 2,1-aminomutase: hemL (J4771_05630).
4) 5-Aminolevulinate => Porphobilinogen. 2 5-Aminolevulinate <=> Porphobilinogen + 2 H2O (R00036, EC 4.2.1.24). Catalysed by porphobilinogen synthase: hemB (J4771_05875).
5) Porphobilinogen => Hydroxymethylbilane. 4 Porphobilinogen + H2O <=> Hydroxymethylbilane + 4 Ammonia (R00084, EC 2.5.1.61). Catalysed by hydroxymethylbilane synthase: hemC (J4771_09290).
6) Hydroxymethylbilane => Uroporphyrinogen III. Hydroxymethylbilane <=> Uroporphyrinogen III + H2O (R03165, EC 4.2.1.75). Catalysed by uroporphyrinogen-III synthase: J4771_09295, J4771_09800.
7) Uroporphyrinogen III => Coproporphyrinogen III. Uroporphyrinogen III <=> Coproporphyrinogen III + 4 CO2 (R03197, EC 4.1.1.37). Catalysed by uroporphyrinogen decarboxylase: hemE (J4771_09300).
8) Coproporphyrinogen III => Protoporphyrinogen IX. Coproporphyrinogen III + 2 S-Adenosyl-L-methionine <=> Protoporphyrinogen IX + 2 CO2 + 2 L-Methionine + 2 5'-Deoxyadenosine (R06895, EC 1.3.98.3). Catalysed by oxygen-independent coproporphyrinogen III oxidase: hemN (J4771_03885).
9) Protoporphyrinogen IX => Protoporphyrin. Protoporphyrinogen IX + 3 Acceptor <=> Protoporphyrin + 3 Reduced acceptor (R12605, EC 1.3.99.-). Catalysed by protoporphyrinogen IX oxidase: J4771_03645.
10) Protoporphyrin => Heme. Protoporphyrin + Fe2+ <=> Heme + 2 H+ (R00310, EC 4.98.1.1). Catalysed by protoporphyrin/coproporphyrin ferrochelatase: hemH (J4771_06695).

[Reaction sequence 8 (genes listed for only part of it)]
1) GTP => 2,5-Diamino-6-(5-phospho-D-ribosylamino)pyrimidin-4(3H)-one. GTP + 4 H2O <=> Formate + 2,5-Diamino-6-(5-phospho-D-ribosylamino)pyrimidin-4(3H)-one + 2 Orthophosphate (R00425, EC 3.5.4.25). Catalysed by GTP cyclohydrolase II: ribA (J4771_01595), ribA (J4771_10785); 3,4-dihydroxy 2-butanone 4-phosphate synthase / GTP cyclohydrolase II: ribB (J4771_06790).
2) 2,5-Diamino-6-(5-phospho-D-ribosylamino)pyrimidin-4(3H)-one => 5-Amino-6-(5'-phosphoribosylamino)uracil. 2,5-Diamino-6-(5-phospho-D-ribosylamino)pyrimidin-4(3H)-one + H2O <=> 5-Amino-6-(5'-phosphoribosylamino)uracil + Ammonia (R03459, EC 3.5.4.26). Catalysed by diaminohydroxyphosphoribosylaminopyrimidine deaminase / 5-amino-6-(5-phosphoribosylamino)uracil reductase: ribD (J4771_03360).
3) 5-Amino-6-(5'-phosphoribosylamino)uracil => 5-Amino-6-(5'-phospho-D-ribitylamino)uracil. 5-Amino-6-(5'-phospho-D-ribitylamino)uracil + NADP+ <=> 5-Amino-6-(5'-phosphoribosylamino)uracil + NADPH + H+ (R03458, EC 1.1.1.193). Catalysed by diaminohydroxyphosphoribosylaminopyrimidine deaminase / 5-amino-6-(5-phosphoribosylamino)uracil reductase: ribD.
4) 5-Amino-6-(5'-phospho-D-ribitylamino)uracil => 5-Amino-6-(1-D-ribitylamino)uracil. Reaction R07280. No gene is listed for this step.
5) New starting compound: D-Ribulose 5-phosphate => L-3,4-Dihydroxybutan-2-one 4-phosphate. D-Ribulose 5-phosphate <=> L-3,4-Dihydroxybutan-2-one 4-phosphate + Formate (R07281, EC 4.1.99.12). Catalysed by 3,4-dihydroxy 2-butanone 4-phosphate synthase / GTP cyclohydrolase II: ribB.
6) 5-Amino-6-(1-D-ribitylamino)uracil + L-3,4-Dihydroxybutan-2-one 4-phosphate => 6,7-Dimethyl-8-(D-ribityl)lumazine. 5-Amino-6-(1-D-ribitylamino)uracil + L-3,4-Dihydroxybutan-2-one 4-phosphate <=> 6,7-Dimethyl-8-(D-ribityl)lumazine + 2 H2O + Orthophosphate (R04457, EC 2.5.1.78). Catalysed by 6,7-dimethyl-8-ribityllumazine synthase: J4771_09895.
7) 6,7-Dimethyl-8-(D-ribityl)lumazine => Riboflavin. 2 6,7-Dimethyl-8-(D-ribityl)lumazine <=> Riboflavin + 5-Amino-6-(1-D-ribitylamino)uracil (R00066, EC 2.5.1.9). Catalysed by riboflavin synthase: J4771_11590.
8) Riboflavin => FMN. ATP + Riboflavin <=> ADP + FMN (R00549, EC 2.7.1.26). Catalysed by riboflavin kinase / FMN adenylyltransferase: J4771_01935.
9) FMN => FAD. ATP + FMN <=> Diphosphate + FAD (R00161, EC 2.7.7.2). Catalysed by riboflavin kinase / FMN adenylyltransferase: J4771_01935.

[Reaction sequence 9 (genes listed for only part of it)]
1) Chorismate <=> Isochorismate. Reaction R01717. No gene is listed for this step.
2) Isochorismate => 2-Succinyl-5-enolpyruvyl-6-hydroxy-3-cyclohexene-1-carboxylate. Isochorismate + 2-Oxoglutarate <=> 2-Succinyl-5-enolpyruvyl-6-hydroxy-3-cyclohexene-1-carboxylate + CO2 (R08165, EC 2.2.1.9). Catalysed by 2-succinyl-5-enolpyruvyl-6-hydroxy-3-cyclohexene-1-carboxylate synthase: menD (J4771_09650).
3) 2-Succinyl-5-enolpyruvyl-6-hydroxy-3-cyclohexene-1-carboxylate => (1R,6R)-6-Hydroxy-2-succinylcyclohexa-2,4-diene-1-carboxylate. Reaction R08166. No gene is listed for this step.
4) (1R,6R)-6-Hydroxy-2-succinylcyclohexa-2,4-diene-1-carboxylate => 2-Succinylbenzoate. 2-Succinylbenzoate + H2O <=> (1R,6R)-6-Hydroxy-2-succinylcyclohexa-2,4-diene-1-carboxylate (R04031, EC 4.2.1.113). Catalysed by o-succinylbenzoate synthase: J4771_06195.
5) 2-Succinylbenzoate => 2-Succinylbenzoyl-CoA. ATP + 2-Succinylbenzoate + CoA <=> AMP + Diphosphate + 2-Succinylbenzoyl-CoA (R04030, EC 6.2.1.26). Catalysed by o-succinylbenzoate---CoA ligase: J4771_10875.
6) 2-Succinylbenzoyl-CoA => 1,4-Dihydroxy-2-naphthoyl-CoA. 2-Succinylbenzoyl-CoA <=> 1,4-Dihydroxy-2-naphthoyl-CoA + H2O (R07263, EC 4.1.3.36). Catalysed by naphthoate synthase: J4771_00345.
7) 1,4-Dihydroxy-2-naphthoyl-CoA => 1,4-Dihydroxy-2-naphthoate. 1,4-Dihydroxy-2-naphthoyl-CoA + H2O <=> 1,4-Dihydroxy-2-naphthoate + CoA (R07262, EC 3.1.2.28). Catalysed by 1,4-dihydroxy-2-naphthoyl-CoA hydrolase: J4771_12225.
8) 1,4-Dihydroxy-2-naphthoate + all-trans-Polyprenyl diphosphate => Demethylmenaquinol. all-trans-Polyprenyl diphosphate + 1,4-Dihydroxy-2-naphthoate <=> Demethylmenaquinol + Diphosphate + CO2 (R10757, EC 2.5.1.74). Catalysed by 1,4-dihydroxy-2-naphthoate polyprenyltransferase: menA (J4771_00350).
9) Demethylmenaquinol => Menaquinol. Demethylmenaquinol + S-Adenosyl-L-methionine <=> Menaquinol + S-Adenosyl-L-homocysteine (R09736, EC 2.1.1.163). Catalysed by demethylmenaquinone methyltransferase / 2-methoxy-6-polyprenyl-1,4-benzoquinol methylase: ubiE (J4771_13030).

[Reaction sequence 10 (genes listed for only part of it)]
1) GTP => 2,5-Diamino-6-(5-phospho-D-ribosylamino)pyrimidin-4(3H)-one. Reaction R00425 (ribA, ribB), as in step 1 of reaction sequence 8.
2) 2,5-Diamino-6-(5-phospho-D-ribosylamino)pyrimidin-4(3H)-one => Dihydroneopterin phosphate. Reaction R11072. No gene is listed for this step.
3) Dihydroneopterin phosphate => 7,8-Dihydroneopterin. Reaction R04621. No gene is listed for this step.
4) 7,8-Dihydroneopterin => 6-(Hydroxymethyl)-7,8-dihydropterin. 7,8-Dihydroneopterin <=> Glycolaldehyde + 6-(Hydroxymethyl)-7,8-dihydropterin (R03504, EC 4.1.2.25). Catalysed by 7,8-dihydroneopterin aldolase/epimerase/oxygenase: folB (J4771_06655).
5) 6-(Hydroxymethyl)-7,8-dihydropterin => 6-Hydroxymethyl-7,8-dihydropterin diphosphate. ATP + 6-(Hydroxymethyl)-7,8-dihydropterin <=> AMP + 6-Hydroxymethyl-7,8-dihydropterin diphosphate (R03503, EC 2.7.6.3). Catalysed by 2-amino-4-hydroxy-6-hydroxymethyldihydropteridine diphosphokinase: folK (J4771_11540).
6) From the product of step 4: 6-(Hydroxymethyl)-7,8-dihydropterin => Dihydropteroate. 6-(Hydroxymethyl)-7,8-dihydropterin + 4-Aminobenzoate <=> Dihydropteroate + H2O (R03066, EC 2.5.1.15). Catalysed by dihydropteroate synthase: folP (J4771_02975).
7) From the product of step 5: 6-Hydroxymethyl-7,8-dihydropterin diphosphate => Dihydropteroate. 6-Hydroxymethyl-7,8-dihydropterin diphosphate + 4-Aminobenzoate <=> Diphosphate + Dihydropteroate (R03067, EC 2.5.1.15). Catalysed by dihydropteroate synthase: folP.
8) Dihydropteroate => Dihydrofolate. ATP + Dihydropteroate + L-Glutamate <=> ADP + Orthophosphate + Dihydrofolate (R02237, EC 6.3.2.12, 6.3.2.17). Catalysed by dihydrofolate synthase / folylpolyglutamate synthase: J4771_09405.
9) Dihydrofolate <=> Tetrahydrofolate. Tetrahydrofolate + NAD+ <=> Dihydrofolate + NADH + H+ (R00936, EC 1.5.1.3). Catalysed by dihydrofolate reductase: J4771_11455. Alternatively: Tetrahydrofolate + NADP+ <=> Dihydrofolate + NADPH + H+ (R00939, EC 1.5.1.3). Catalysed by dihydrofolate reductase: J4771_11455.

[Reaction sequence 11 (genes listed for only part of it)]
1) Malonyl-[acyl-carrier protein] => Malonyl-[acp] methyl ester. Reaction R09543. No gene is listed for this step.
2) Malonyl-[acp] methyl ester => 3-Ketoglutaryl-[acp] methyl ester. Malonyl-[acp] methyl ester + Malonyl-[acyl-carrier protein] <=> 3-Ketoglutaryl-[acp] methyl ester + CO2 + Acyl-carrier protein (R10115, EC 2.3.1.179). Catalysed by 3-oxoacyl-[acyl-carrier-protein] synthase II: fabF (J4771_10965).
3) 3-Ketoglutaryl-[acp] methyl ester => 3-Hydroxyglutaryl-[acp] methyl ester. 3-Ketoglutaryl-[acp] methyl ester + NADPH + H+ <=> 3-Hydroxyglutaryl-[acp] methyl ester + NADP+ (R10116, EC 1.1.1.100). Catalysed by 3-oxoacyl-[acyl-carrier protein] reductase: J4771_07830, fabG (J4771_08995).
4) 3-Hydroxyglutaryl-[acp] methyl ester => Enoylglutaryl-[acp] methyl ester. Reaction R10117. No gene is listed for this step.
5) Enoylglutaryl-[acp] methyl ester => Glutaryl-[acp] methyl ester. Enoylglutaryl-[acp] methyl ester + NADPH + H+ <=> Glutaryl-[acp] methyl ester + NADP+ (R10118, EC 1.3.1.10). Catalysed by enoyl-[acyl-carrier protein] reductase I: J4771_09935.
6) Glutaryl-[acp] methyl ester => 3-Ketopimeloyl-[acp] methyl ester. Glutaryl-[acp] methyl ester + Malonyl-[acyl-carrier protein] <=> 3-Ketopimeloyl-[acp] methyl ester + CO2 + Acyl-carrier protein (R10119, EC 2.3.1.179). Catalysed by 3-oxoacyl-[acyl-carrier-protein] synthase II: fabF.
7) 3-Ketopimeloyl-[acp] methyl ester => 3-Hydroxypimeloyl-[acp] methyl ester. 3-Ketopimeloyl-[acp] methyl ester + NADPH + H+ <=> 3-Hydroxypimeloyl-[acp] methyl ester + NADP+ (R10120, EC 1.1.1.100). Catalysed by 3-oxoacyl-[acyl-carrier protein] reductase: J4771_07830, fabG.
8) 3-Hydroxypimeloyl-[acp] methyl ester => Enoylpimeloyl-[acp] methyl ester. Reaction R10121. No gene is listed for this step.
9) Enoylpimeloyl-[acp] methyl ester => Pimeloyl-[acyl-carrier protein] methyl ester. Enoylpimeloyl-[acp] methyl ester + NADPH + H+ <=> Pimeloyl-[acyl-carrier protein] methyl ester + NADP+ (R10122, EC 1.3.1.10). Catalysed by enoyl-[acyl-carrier protein] reductase I: J4771_09935.
10) Pimeloyl-[acyl-carrier protein] methyl ester => Pimeloyl-[acyl-carrier protein]. Reaction R09725. No gene is listed for this step.

[Reaction sequence 12 (genes listed for only part of it)]
1) L-Valine <=> 3-Methyl-2-oxobutanoic acid. L-Valine + 2-Oxoglutarate <=> 3-Methyl-2-oxobutanoic acid + L-Glutamate (R01214, EC 2.6.1.42). Catalysed by branched-chain amino acid aminotransferase: J4771_02255.
2) 3-Methyl-2-oxobutanoic acid => 2-Dehydropantoate. 5,10-Methylenetetrahydrofolate + 3-Methyl-2-oxobutanoic acid + H2O <=> Tetrahydrofolate + 2-Dehydropantoate (R01226, EC 2.1.2.11). Catalysed by 3-methyl-2-oxobutanoate hydroxymethyltransferase: panB (J4771_08070).
3) 2-Dehydropantoate => (R)-Pantoate. Reaction R02472. No gene is listed for this step.
4) New starting compound: L-Aspartate => beta-Alanine. L-Aspartate <=> beta-Alanine + CO2 (R00489, EC 4.1.1.11). Catalysed by aspartate 1-decarboxylase: J4771_12660.
5) (R)-Pantoate + beta-Alanine => Pantothenate. ATP + (R)-Pantoate + beta-Alanine <=> AMP + Diphosphate + Pantothenate (R02473, EC 6.3.2.1). Catalysed by pantoate--beta-alanine ligase: J4771_04250.

[Further reactions]
* Thiamin monophosphate => Thiamin diphosphate. ATP + Thiamin monophosphate <=> ADP + Thiamin diphosphate (R00617, EC 2.7.4.16). Catalysed by thiamine-monophosphate kinase: thiL (J4771_09715).
* 2-Methoxy-6-all-trans-polyprenyl-1,4-benzoquinol => 5-Methoxy-2-methyl-3-(all-trans-polyprenyl)benzene-1,4-diol. S-Adenosyl-L-methionine + 2-Methoxy-6-all-trans-polyprenyl-1,4-benzoquinol <=> S-Adenosyl-L-homocysteine + 5-Methoxy-2-methyl-3-(all-trans-polyprenyl)benzene-1,4-diol (R09737, EC 2.1.1.201). Catalysed by demethylmenaquinone methyltransferase / 2-methoxy-6-polyprenyl-1,4-benzoquinol methylase: ubiE.
* Cob(II)yrinate a,c diamide => Adenosyl cobyrinate a,c diamide. 2 ATP + 2 Cob(II)yrinate a,c diamide + [Reduced NADPH---hemoprotein reductase] <=> 2 Triphosphate + 2 Adenosyl cobyrinate a,c diamide + [Oxidized NADPH---hemoprotein reductase] (R12184, EC 2.5.1.17). Catalysed by cob(I)alamin adenosyltransferase: J4771_11095.
* Coproporphyrin III => Fe-coproporphyrin III. Fe-coproporphyrin III + 2 H+ <=> Coproporphyrin III + Fe2+ (R11329, EC 4.99.1.9). Catalysed by protoporphyrin/coproporphyrin ferrochelatase: hemH.
* D-Fructose 6-phosphate => D-Mannose 6-phosphate. D-Mannose 6-phosphate <=> D-Fructose 6-phosphate (R00772, EC 5.3.1.8). Catalysed by mannose-6-phosphate isomerase: J4771_11660.
* UDP-glucose => UDP-glucuronate. UDP-glucose + H2O + 2 NAD+ <=> UDP-glucuronate + 2 NADH + 2 H+ (R00286, EC 1.1.1.22). Catalysed by UDPglucose 6-dehydrogenase: J4771_10210.
* 2-Oxo-3-hydroxy-4-phosphobutanoate <=> O-Phospho-4-hydroxy-L-threonine. O-Phospho-4-hydroxy-L-threonine + 2-Oxoglutarate <=> 2-Oxo-3-hydroxy-4-phosphobutanoate + L-Glutamate (R05085, EC 2.6.1.52). Catalysed by phosphoserine aminotransferase: serC (J4771_01730).
* 3-Amino-2-oxopropyl phosphate => Pyridoxine phosphate. 3-Amino-2-oxopropyl phosphate + 1-Deoxy-D-xylulose 5-phosphate <=> Pyridoxine phosphate + Orthophosphate + 2 H2O (R05838, EC 2.6.99.2). Catalysed by pyridoxine 5-phosphate synthase: J4771_05975.
* Pyridoxine phosphate => Pyridoxal phosphate. Pyridoxine phosphate + Oxygen <=> Hydrogen peroxide + Pyridoxal phosphate (R00278, EC 1.4.3.5). Catalysed by pyridoxamine 5'-phosphate oxidase: pdxH (J4771_12640).
* Thiamine => Thiamin diphosphate. ATP + Thiamine <=> AMP + Thiamin diphosphate (R00619, EC 2.7.6.2). Catalysed by thiamine pyrophosphokinase: J4771_11100.
* L-Glutamine => Carbamoyl phosphate. 2 ATP + L-Glutamine + HCO3- + H2O <=> 2 ADP + Orthophosphate + L-Glutamate + Carbamoyl phosphate (R00575, EC 6.3.5.5). Catalysed by carbamoyl-phosphate synthase large subunit: carB (J4771_00795); carbamoyl-phosphate synthase small subunit: carA (J4771_00790).
* Carbamoyl phosphate => N-Carbamoyl-L-aspartate. Carbamoyl phosphate + L-Aspartate <=> Orthophosphate + N-Carbamoyl-L-aspartate (R01397, EC 2.1.3.2). Catalysed by aspartate carbamoyltransferase catalytic subunit: J4771_00785.
* N-Carbamoyl-L-aspartate => (S)-Dihydroorotate. (S)-Dihydroorotate + H2O <=> N-Carbamoyl-L-aspartate (R01993, EC 3.5.2.3). Catalysed by dihydroorotase: J4771_10825.
* (S)-Dihydroorotate => Orotate. (S)-Dihydroorotate + Quinone <=> Orotate + Hydroquinone (R01868, EC 1.3.5.2). Catalysed by dihydroorotate dehydrogenase: J4771_09480.
* Orotate + 5-Phospho-alpha-D-ribose 1-diphosphate => Orotidine 5'-phosphate. Orotidine 5'-phosphate + Diphosphate <=> Orotate + 5-Phospho-alpha-D-ribose 1-diphosphate (R01870, EC 2.4.2.10). Catalysed by uridine monophosphate synthetase: J4771_12755.
* Orotidine 5'-phosphate => UMP. Orotidine 5'-phosphate <=> UMP + CO2 (R00965, EC 4.1.1.23). Catalysed by uridine monophosphate synthetase: J4771_12755.
* 3-Aminopropanal => beta-Alanine. 3-Aminopropanal + NAD+ + H2O <=> beta-Alanine + NADH + H+ (R00904, EC 1.2.1.3). Catalysed by aldehyde dehydrogenase (NAD+): J4771_03735, J4771_05840.
* Chorismate => 4-Amino-4-deoxychorismate. Chorismate + L-Glutamine <=> 4-Amino-4-deoxychorismate + L-Glutamate (R01716, EC 2.6.1.85). Catalysed by para-aminobenzoate synthetase component I: J4771_09635.
* 4-Amino-4-deoxychorismate => 4-Aminobenzoate. 4-Amino-4-deoxychorismate <=> 4-Aminobenzoate + Pyruvate (R05553, EC 4.1.3.38). Catalysed by 4-amino-4-deoxychorismate lyase: J4771_09640.
* Phylloquinone => Phylloquinol. Phylloquinone + NADH + H+ <=> Phylloquinol + NAD+ (R03816, EC 1.6.5.2). Catalysed by NAD(P)H dehydrogenase (quinone): J4771_01295.
* GTP => 7,8-Dihydroneopterin 3'-triphosphate. GTP + H2O <=> 7,8-Dihydroneopterin 3'-triphosphate + Formate (R00424, EC 3.5.4.16). Catalysed by GTP cyclohydrolase IA: folE (J4771_07025).
* 7,8-Dihydroneopterin 3'-triphosphate => 6-Pyruvoyltetrahydropterin. 7,8-Dihydroneopterin 3'-triphosphate <=> 6-Pyruvoyltetrahydropterin + Triphosphate (R04286, EC 4.2.3.12). Catalysed by 6-pyruvoyltetrahydropterin/6-carboxytetrahydropterin synthase: queD (J4771_12475).
* Menaquinone => Menaquinol. Menaquinone + H+ + NADH <=> Menaquinol + NAD+ (R02964, EC 1.6.5.2). Catalysed by NAD(P)H dehydrogenase (quinone): J4771_01295.
* NAD+ => NADP+. ATP + NAD+ <=> ADP + NADP+ (R00104, EC 2.7.1.23). Catalysed by NAD+ kinase: J4771_09580.
* Dihydrofolate <=> Folate. Dihydrofolate + NAD+ <=> Folate + NADH + H+ (R02235, EC 1.5.1.3). Catalysed by dihydrofolate reductase: J4771_11455.
* Folate => Tetrahydrofolate. Tetrahydrofolate + 2 NAD+ <=> Folate + 2 NADH + 2 H+ (R00937, EC 1.5.1.3). Catalysed by dihydrofolate reductase: J4771_11455.
* Tetrahydrofolate <=> THF-L-glutamate. ATP + Tetrahydrofolate + L-Glutamate <=> ADP + Orthophosphate + THF-L-glutamate (R00942, EC 6.3.2.17). Catalysed by dihydrofolate synthase / folylpolyglutamate synthase: J4771_09405.
* Folate => Tetrahydrofolate. Tetrahydrofolate + 2 NADP+ <=> Folate + 2 NADPH + 2 H+ (R00940, EC 1.5.1.3). Catalysed by dihydrofolate reductase: J4771_11455.
* Dihydrofolate <=> Folate. Dihydrofolate + NADP+ <=> Folate + NADPH + H+ (R02236, EC 1.5.1.3). Catalysed by dihydrofolate reductase: J4771_11455.
* UDP-glucuronate <=> UDP-D-galacturonate (R01385, EC 5.1.3.6). Catalysed by UDP-glucuronate 4-epimerase: J4771_08665.
* Enzyme N6-(dihydrolipoyl)lysine <=> Enzyme N6-(lipoyl)lysine. Enzyme N6-(dihydrolipoyl)lysine + NAD+ <=> Enzyme N6-(lipoyl)lysine + NADH + H+ (R07618, EC 1.8.1.4). Catalysed by dihydrolipoyl dehydrogenase: lpdA (J4771_01690), lpdA (J4771_03485).
* L-Methionine => S-Adenosyl-L-methionine. Orthophosphate + Diphosphate + S-Adenosyl-L-methionine <=> ATP + L-Methionine + H2O (R00177, EC 2.5.1.6). Catalysed by S-adenosylmethionine synthetase: J4771_10105.
* Nicotinamide => Nicotinate. Nicotinamide + H2O <=> Nicotinate + Ammonia (R01268, EC 3.5.1.19). Catalysed by nicotinamidase/pyrazinamidase: pncA (J4771_00505).
* Nicotinate => Nicotinate D-ribonucleotide. Nicotinate D-ribonucleotide + Diphosphate + ADP + Orthophosphate <=> Nicotinate + 5-Phospho-alpha-D-ribose 1-diphosphate + ATP + H2O + H+ (R01724, EC 6.3.4.21). Catalysed by nicotinate phosphoribosyltransferase: pncB (J4771_07515).
* Cob(I)alamin => Cobamide coenzyme. ATP + Cob(I)alamin <=> Triphosphate + Cobamide coenzyme (R01492, EC 2.5.1.17). Catalysed by cob(I)alamin adenosyltransferase: J4771_11095.
* 3-(4-Hydroxyphenyl)pyruvate => Homogentisate. 3-(4-Hydroxyphenyl)pyruvate + Oxygen <=> Homogentisate + CO2 (R02521, EC 1.13.11.27). Catalysed by 4-hydroxyphenylpyruvate dioxygenase: hppD (J4771_12025).
* L-Cysteine => [Enzyme]-S-sulfanylcysteine. [Enzyme]-cysteine + L-Cysteine <=> [Enzyme]-S-sulfanylcysteine + L-Alanine (R07460, EC 2.8.1.7). Catalysed by cysteine desulfurase: J4771_05160.
* Octanoic acid => [Lipoyl-carrier protein E2]-N6-octanoyl-L-lysine. ATP + Octanoic acid + Lipoyl-carrier protein E2 <=> [Lipoyl-carrier protein E2]-N6-octanoyl-L-lysine + AMP + Diphosphate (R12429, EC 6.3.1.20). Catalysed by lipoate---protein ligase: J4771_06425.
* 7,8-Dihydrobiopterin => Tetrahydrobiopterin. Tetrahydrobiopterin + NADP+ <=> 7,8-Dihydrobiopterin + NADPH + H+ (R11765, EC 1.5.1.3). Catalysed by dihydrofolate reductase: J4771_11455.
* THF-polyglutamate <=> THF-polyglutamate. ATP + THF-polyglutamate(n) + L-Glutamate <=> ADP + Orthophosphate + THF-polyglutamate(n+1) (R04241, EC 6.3.2.17). Catalysed by dihydrofolate synthase / folylpolyglutamate synthase: J4771_09405.

The pathway described above: Biosynthesis of cofactors - Candidatus Kaistella beijingensis
KEGG pathway kbe01240
Class: Pathway map

[Modules complete in this genome]
* Adenine ribonucleotide biosynthesis, IMP => ADP,ATP (M00049)
* Pyrimidine ribonucleotide biosynthesis, UMP => UDP/UTP,CDP/CTP (M00052)
* C1-unit interconversion, prokaryotes (M00140)
* NAD biosynthesis, aspartate => quinolinate => NAD (M00115)
* Coenzyme A biosynthesis, pantothenate => CoA (M00120)
* Lipoic acid biosynthesis, plants and bacteria, octanoyl-ACP => dihydrolipoyl-E2/H (M00881)
